KBase model GCF_000008365.1: Peptidoglycan biosynthesis
Organism: Mycoplasma mobile 163K
3 reactions.
The model file names no subsystems; reactions are grouped by the subsystem or pathway that their identifiers have in BiGG, VMH, KEGG or MetaCyc, so a group may be only a fragment of its pathway.

- H2O + Bactoprenyl diphosphate → Phosphate + 2 H+ + Undecaprenylphosphate in the cytosol. Undecaprenyl-diphosphate phosphohydrolase (EC 3.6.1.27), no gene assigned. KEGG R05627.
- Undecaprenylphosphate + UDP-N-acetylmuramoyl-L-alanyl-D-glutamyl-6-carboxy-L-lysyl-D-alanyl- D-alanine → UMP + Undecaprenyl-diphospho-N-acetylmuramoyl-L-alanyl-D-glutamyl-meso-2-6-diaminopimeloyl-D-alanyl-D-alanine in the cytosol. UDP-N-acetylmuramoyl-L-alanyl-gamma-D-glutamyl-meso-2,6-diaminopimeloyl-D-alanyl-D-alanine:undecaprenyl-phosphate phospho-N-acetylmuramoyl-pentapeptide-transferase (EC 2.7.8.13), no gene assigned. KEGG R05630.
- UDP-N-acetylglucosamine + Undecaprenyl-diphospho-N-acetylmuramoyl-L-alanyl-D-glutamyl-meso-2-6-diaminopimeloyl-D-alanyl-D-alanine → UDP + Undecaprenyl-diphospho-N-acetylmuramoyl--N-acetylglucosamine-L-ala-D-glu-meso-2-6-diaminopimeloyl-D-ala-D-ala in the cytosol. UDP-N-acetyl-D-glucosamine:undecaprenyl-diphospho-N-acetylmuramoyl-L-alanyl-gamma-D-glutamyl-meso-2,6-diaminopimeloyl-D-alanyl-D-alanine 4-beta-N-acetylglucosaminlytransferase (EC 2.4.1.227), no gene assigned. KEGG R05032.